A KEGG organism pathway
Organism: Usitatibacter palustris (Prokaryotes > Bacteria > Betaproteobacteria > Usitatibacter) (part 3 of 8)
The steps and any description are KEGG's general ones. This genome's genes are matched to them by orthology.

Reaction sequence 21:
Step 4: L-Citrulline <=> N-(L-Arginino)succinate. ATP + L-Citrulline + L-Aspartate <=> AMP + Diphosphate + N-(L-Arginino)succinate (R01954, EC 6.3.4.5). Catalysed by argininosuccinate synthase: argG (DSM104440_03239).
Step 5: N-(L-Arginino)succinate <=> L-Arginine. N-(L-Arginino)succinate <=> Fumarate + L-Arginine (R01086, EC 4.3.2.1). Catalysed by argininosuccinate lyase: argH_1 (DSM104440_02746), argH_2 (DSM104440_03695).
Step 6: L-Arginine <=> CO2 + Ammonia. L-Arginine + 2 H2O <=> L-Ornithine + CO2 + 2 Ammonia (R13308, EC 3.5.3.27). Catalysed by arginine dihydrolase: DSM104440_01495.

Reaction sequence 22:
Step 1: L-Glutamate <=> N-Acetyl-L-glutamate. Acetyl-CoA + L-Glutamate <=> CoA + N-Acetyl-L-glutamate (R00259, EC 2.3.1.1). Catalysed by glutamate N-acetyltransferase / amino-acid N-acetyltransferase: argJ (DSM104440_00655); amino-acid N-acetyltransferase: argA (DSM104440_03261).
Step 2: N-Acetyl-L-glutamate <=> N-Acetyl-L-glutamate 5-phosphate. ATP + N-Acetyl-L-glutamate <=> ADP + N-Acetyl-L-glutamate 5-phosphate (R02649, EC 2.7.2.8). Catalysed by acetylglutamate kinase: argB (DSM104440_03134).
Step 3: N-Acetyl-L-glutamate 5-phosphate <=> N-Acetyl-L-glutamate 5-semialdehyde. N-Acetyl-L-glutamate 5-semialdehyde + Orthophosphate + NADP+ <=> N-Acetyl-L-glutamate 5-phosphate + NADPH + H+ (R03443, EC 1.2.1.38). Catalysed by N-acetyl-gamma-glutamyl-phosphate reductase: argC (DSM104440_00488).
Step 4: N-Acetyl-L-glutamate 5-semialdehyde <=> N-Acetylornithine. N-Acetylornithine + 2-Oxoglutarate <=> N-Acetyl-L-glutamate 5-semialdehyde + L-Glutamate (R02283, EC 2.6.1.11). Catalysed by acetylornithine/N-succinyldiaminopimelate aminotransferase: argD.
Step 5: N-Acetylornithine <=> L-Ornithine. N-Acetylornithine + L-Glutamate <=> L-Ornithine + N-Acetyl-L-glutamate (R02282, EC 2.3.1.35). Catalysed by glutamate N-acetyltransferase / amino-acid N-acetyltransferase: argJ.

Reaction sequence 23:
Step 1: IMP <=> Xanthosine 5'-phosphate. IMP + NAD+ + H2O <=> Xanthosine 5'-phosphate + NADH + H+ (R01130, EC 1.1.1.205). Catalysed by IMP dehydrogenase: guaB (DSM104440_01298).
Step 2: Xanthosine 5'-phosphate <=> GMP. ATP + Xanthosine 5'-phosphate + Ammonia <=> AMP + Diphosphate + GMP (R01230, EC 6.3.5.2). Catalysed by GMP synthase (glutamine-hydrolysing): guaA (DSM104440_01299). Alternatively: ATP + Xanthosine 5'-phosphate + L-Glutamine + H2O <=> AMP + Diphosphate + GMP + L-Glutamate (R01231, EC 6.3.5.2). Catalysed by GMP synthase (glutamine-hydrolysing): guaA.
Step 3: GMP <=> GDP. ATP + GMP <=> ADP + GDP (R00332, EC 2.7.4.8). Catalysed by guanylate kinase: gmk (DSM104440_00092).
Step 4: GDP <=> GTP. ATP + GDP <=> ADP + GTP (R00330, EC 2.7.4.6). Catalysed by nucleoside-diphosphate kinase: ndk.

Reaction sequence 24:
Step 1: UMP <=> UDP. ATP + UMP <=> ADP + UDP (R00158, EC 2.7.4.22). Catalysed by uridylate kinase: pyrH (DSM104440_00941).
Step 2: UDP <=> UTP. ATP + UDP <=> ADP + UTP (R00156, EC 2.7.4.6). Catalysed by nucleoside-diphosphate kinase: ndk.
Step 3: UTP <=> CTP. ATP + UTP + Ammonia <=> ADP + Orthophosphate + CTP (R00571, EC 6.3.4.2). Catalysed by CTP synthase: pyrG (DSM104440_02863). Alternatively: ATP + UTP + L-Glutamine + H2O <=> ADP + Orthophosphate + CTP + L-Glutamate (R00573, EC 6.3.4.2). Catalysed by CTP synthase: pyrG.
Step 4: CTP <=> CDP. ATP + CDP <=> ADP + CTP (R00570, EC 2.7.4.6). Catalysed by nucleoside-diphosphate kinase: ndk.

Reaction sequence 25:
Step 1: Sedoheptulose 7-phosphate <=> D-glycero-beta-D-manno-Heptose 7-phosphate (R05645, EC 5.3.1.28). Catalysed by D-sedoheptulose 7-phosphate isomerase: gmhA (DSM104440_00620).
Step 2: D-glycero-beta-D-manno-Heptose 7-phosphate <=> D-glycero-beta-D-manno-Heptose 1,7-bisphosphate. ATP + D-glycero-beta-D-manno-Heptose 7-phosphate <=> ADP + D-glycero-beta-D-manno-Heptose 1,7-bisphosphate (R05646, EC 2.7.1.167). Catalysed by D-glycero-beta-D-manno-heptose-7-phosphate kinase: rfaE (DSM104440_02355).
Step 3: D-glycero-beta-D-manno-Heptose 1,7-bisphosphate <=> D-glycero-beta-D-manno-Heptose 1-phosphate. D-glycero-beta-D-manno-Heptose 1,7-bisphosphate + H2O <=> D-glycero-beta-D-manno-Heptose 1-phosphate + Orthophosphate (R05647, EC 3.1.3.82). Catalysed by D-glycero-D-manno-heptose 1,7-bisphosphate phosphatase: DSM104440_00461.
Step 4: D-glycero-beta-D-manno-Heptose 1-phosphate <=> ADP-D-glycero-beta-D-manno-heptose. ATP + D-glycero-beta-D-manno-Heptose 1-phosphate <=> Diphosphate + ADP-D-glycero-beta-D-manno-heptose (R05644, EC 2.7.7.70). Catalysed by D-glycero-beta-D-manno-heptose 1-phosphate adenylyltransferase: DSM104440_00618.
Step 5: ADP-D-glycero-beta-D-manno-heptose <=> ADP-L-glycero-beta-D-manno-heptose (R05176, EC 5.1.3.20). Catalysed by ADP-L-glycero-D-manno-heptose 6-epimerase: hldD (DSM104440_02354).

Reaction sequence 26:
Step 1: L-Histidine <=> Urocanate. L-Histidine <=> Urocanate + Ammonia (R01168, EC 4.3.1.3). Catalysed by histidine ammonia-lyase: hutH (DSM104440_01585).
Step 2: Urocanate <=> 4-Imidazolone-5-propanoate. 4-Imidazolone-5-propanoate <=> Urocanate + H2O (R02914, EC 4.2.1.49). Catalysed by urocanate hydratase: hutU (DSM104440_01559).
Step 3: 4-Imidazolone-5-propanoate <=> N-Formimino-L-glutamate. 4-Imidazolone-5-propanoate + H2O <=> N-Formimino-L-glutamate (R02288, EC 3.5.2.7). Catalysed by imidazolonepropionase: hutI_1 (DSM104440_01554).
Step 4: N-Formimino-L-glutamate <=> N-Formyl-L-glutamate. N-Formimino-L-glutamate + H2O <=> N-Formyl-L-glutamate + Ammonia (R02286, EC 3.5.3.13). Catalysed by formimidoylglutamate deiminase: dadD (DSM104440_01553).
Step 5: N-Formyl-L-glutamate <=> L-Glutamate. N-Formyl-L-glutamate + H2O <=> Formate + L-Glutamate (R00525, EC 3.5.1.68). Catalysed by N-formylglutamate deformylase: DSM104440_01558.

Reaction sequence 27:
Step 1: L-Aspartate <=> Iminoaspartate. L-Aspartate + Oxygen <=> Iminoaspartate + Hydrogen peroxide (R00481, EC 1.4.3.16). Catalysed by L-aspartate oxidase: nadB (DSM104440_02131).
Step 2: Iminoaspartate <=> Quinolinate. Quinolinate + 2 H2O + Orthophosphate <=> Iminoaspartate + Glycerone phosphate (R04292, EC 2.5.1.72). Catalysed by quinolinate synthase: nadA (DSM104440_00816).
Step 3: Quinolinate <=> Nicotinate D-ribonucleotide. Nicotinate D-ribonucleotide + Diphosphate + CO2 <=> Quinolinate + 5-Phospho-alpha-D-ribose 1-diphosphate (R03348, EC 2.4.2.19). Catalysed by nicotinate-nucleotide pyrophosphorylase (carboxylating): nadC (DSM104440_02201).
Step 4: Nicotinate D-ribonucleotide <=> Deamino-NAD+. ATP + Nicotinate D-ribonucleotide <=> Diphosphate + Deamino-NAD+ (R03005, EC 2.7.7.18). Catalysed by nicotinate-nucleotide adenylyltransferase: nadD (DSM104440_00160).
Step 5: Deamino-NAD+ <=> NAD+. ATP + Deamino-NAD+ + L-Glutamine + H2O <=> AMP + Diphosphate + NAD+ + L-Glutamate (R00257, EC 6.3.5.1). Catalysed by NAD+ synthase (glutamine-hydrolysing): nadE (DSM104440_02345).

Reaction sequence 28:
Step 1: L-Valine <=> 3-Methyl-2-oxobutanoic acid. Reaction R01214 (ilvE), as in step 5 of reaction sequence 6.
Step 2: 3-Methyl-2-oxobutanoic acid <=> 2-Dehydropantoate. 5,10-Methylenetetrahydrofolate + 3-Methyl-2-oxobutanoic acid + H2O <=> Tetrahydrofolate + 2-Dehydropantoate (R01226, EC 2.1.2.11). Catalysed by 3-methyl-2-oxobutanoate hydroxymethyltransferase: panB (DSM104440_00822).
Step 3: 2-Dehydropantoate <=> (R)-Pantoate. (R)-Pantoate + NADP+ <=> 2-Dehydropantoate + NADPH + H+ (R02472, EC 1.1.1.169). Catalysed by 2-dehydropantoate 2-reductase: DSM104440_02330, panE (DSM104440_02861), DSM104440_03690.
Step 4: New starting compound: L-Aspartate <=> beta-Alanine. L-Aspartate <=> beta-Alanine + CO2 (R00489, EC 4.1.1.11). Catalysed by aspartate 1-decarboxylase: panD (DSM104440_00824).
Step 5: (R)-Pantoate + beta-Alanine <=> Pantothenate. ATP + (R)-Pantoate + beta-Alanine <=> AMP + Diphosphate + Pantothenate (R02473, EC 6.3.2.1). Catalysed by pantoate--beta-alanine ligase: panC (DSM104440_00823).

Reaction sequence 29:
Step 1: Pantothenate <=> D-4'-Phosphopantothenate. ATP + Pantothenate <=> ADP + D-4'-Phosphopantothenate (R03018, EC 2.7.1.33). Catalysed by type III pantothenate kinase: coaX (DSM104440_00610).
Step 2: D-4'-Phosphopantothenate <=> (R)-4'-Phosphopantothenoyl-L-cysteine. CTP + D-4'-Phosphopantothenate + L-Cysteine <=> CMP + Diphosphate + (R)-4'-Phosphopantothenoyl-L-cysteine (R04231, EC 6.3.2.5). Catalysed by phosphopantothenoylcysteine decarboxylase / phosphopantothenate---cysteine ligase: coaBC (DSM104440_00803).
Step 3: (R)-4'-Phosphopantothenoyl-L-cysteine <=> Pantetheine 4'-phosphate. (R)-4'-Phosphopantothenoyl-L-cysteine <=> Pantetheine 4'-phosphate + CO2 (R03269, EC 4.1.1.36). Catalysed by phosphopantothenoylcysteine decarboxylase / phosphopantothenate---cysteine ligase: coaBC.
Step 4: Pantetheine 4'-phosphate <=> Dephospho-CoA. ATP + Pantetheine 4'-phosphate <=> Diphosphate + Dephospho-CoA (R03035, EC 2.7.7.3). Catalysed by pantetheine-phosphate adenylyltransferase: coaD (DSM104440_00417).
Step 5: Dephospho-CoA <=> CoA. ATP + Dephospho-CoA <=> ADP + CoA (R00130, EC 2.7.1.24). Catalysed by dephospho-CoA kinase: coaE (DSM104440_00397).

Reaction sequence 30:
Step 1: Pimeloyl-[acyl-carrier protein] <=> 8-Amino-7-oxononanoate. Pimeloyl-[acyl-carrier protein] + L-Alanine <=> 8-Amino-7-oxononanoate + Acyl-carrier protein + CO2 (R10124, EC 2.3.1.47). Catalysed by 8-amino-7-oxononanoate synthase: bioF (DSM104440_00667).
Step 2: New starting compound: Pimeloyl-CoA <=> 8-Amino-7-oxononanoate. Pimeloyl-CoA + L-Alanine <=> 8-Amino-7-oxononanoate + CoA + CO2 (R03210, EC 2.3.1.47). Catalysed by 8-amino-7-oxononanoate synthase: bioF.
Step 3: 8-Amino-7-oxononanoate <=> 7,8-Diaminononanoate. S-Adenosyl-L-methionine + 8-Amino-7-oxononanoate <=> S-Adenosyl-4-methylthio-2-oxobutanoate + 7,8-Diaminononanoate (R03231, EC 2.6.1.62). Catalysed by adenosylmethionine---8-amino-7-oxononanoate aminotransferase: bioA (DSM104440_03582).
Step 4: 7,8-Diaminononanoate <=> Dethiobiotin. ATP + 7,8-Diaminononanoate + CO2 <=> ADP + Orthophosphate + Dethiobiotin (R03182, EC 6.3.3.3). Catalysed by dethiobiotin synthetase: bioD1 (DSM104440_00664).
Step 5: Dethiobiotin <=> Biotin. Dethiobiotin + Sulfur donor + 2 S-Adenosyl-L-methionine + 2 e- + 2 H+ <=> Biotin + 2 L-Methionine + 2 5'-Deoxyadenosine (R01078, EC 2.8.1.6). Catalysed by biotin synthase: bioB (DSM104440_00668).

Reaction sequence 31:
Step 1: GTP <=> (8S)-3',8-Cyclo-7,8-dihydroguanosine 5'-triphosphate. GTP + S-Adenosyl-L-methionine + Reduced acceptor <=> (8S)-3',8-Cyclo-7,8-dihydroguanosine 5'-triphosphate + 5'-Deoxyadenosine + L-Methionine + Acceptor (R09394, EC 4.1.99.22). Catalysed by GTP 3',8-cyclase: moaA_1 (DSM104440_02403).
Step 2: (8S)-3',8-Cyclo-7,8-dihydroguanosine 5'-triphosphate <=> Precursor Z. (8S)-3',8-Cyclo-7,8-dihydroguanosine 5'-triphosphate + H2O <=> Precursor Z + Diphosphate (R11372, EC 4.6.1.17). Catalysed by cyclic pyranopterin monophosphate synthase: moaC (DSM104440_01383).
Step 3: Precursor Z <=> Molybdopterin. Precursor Z + 2 Thiocarboxy-[sulfur-carrier protein] <=> Molybdopterin + 2 Sulfur-carrier protein (R09395, EC 2.8.1.12). Catalysed by molybdopterin synthase catalytic subunit: moaE (DSM104440_01886).
Step 4: Molybdopterin <=> Adenylated molybdopterin. ATP + Molybdopterin <=> Diphosphate + Adenylated molybdopterin (R09726, EC 2.7.7.75). Catalysed by molybdopterin adenylyltransferase: mog (DSM104440_01517).
Step 5: Adenylated molybdopterin <=> Molybdoenzyme molybdenum cofactor. Adenylated molybdopterin + Molybdate <=> Molybdoenzyme molybdenum cofactor + AMP + H2O (R09735, EC 2.10.1.1). Catalysed by molybdopterin molybdotransferase: moeA (DSM104440_02408).

Reaction sequence 32:
Step 1: IMP <=> N6-(1,2-Dicarboxyethyl)-AMP. GTP + IMP + L-Aspartate <=> GDP + Orthophosphate + N6-(1,2-Dicarboxyethyl)-AMP (R01135, EC 6.3.4.4). Catalysed by adenylosuccinate synthase: purA (DSM104440_02518).
Step 2: N6-(1,2-Dicarboxyethyl)-AMP <=> AMP. N6-(1,2-Dicarboxyethyl)-AMP <=> Fumarate + AMP (R01083, EC 4.3.2.2). Catalysed by adenylosuccinate lyase: purB.
Step 3: AMP <=> ADP. ATP + AMP <=> 2 ADP (R00127, EC 2.7.4.3). Catalysed by adenylate kinase: adk (DSM104440_02804).
Step 4: ADP <=> ATP. ATP + NDP <=> ADP + Nucleoside triphosphate (R00331, EC 2.7.4.6). Catalysed by nucleoside-diphosphate kinase: ndk.

Reaction sequence 33:
Step 1: D-Ribulose 5-phosphate <=> D-Arabinose 5-phosphate. D-Arabinose 5-phosphate <=> D-Ribulose 5-phosphate (R01530, EC 5.3.1.13). Catalysed by arabinose-5-phosphate isomerase: kdsD (DSM104440_00066).
Step 2: D-Arabinose 5-phosphate <=> 3-Deoxy-D-manno-octulosonate 8-phosphate. 3-Deoxy-D-manno-octulosonate 8-phosphate + Orthophosphate <=> Phosphoenolpyruvate + D-Arabinose 5-phosphate + H2O (R03254, EC 2.5.1.55). Catalysed by 2-dehydro-3-deoxyphosphooctonate aldolase (KDO 8-P synthase): kdsA (DSM104440_02862).
Step 3: 3-Deoxy-D-manno-octulosonate 8-phosphate <=> 3-Deoxy-D-manno-octulosonate. 3-Deoxy-D-manno-octulosonate 8-phosphate + H2O <=> 3-Deoxy-D-manno-octulosonate + Orthophosphate (R03350, EC 3.1.3.45). Catalysed by 3-deoxy-D-manno-octulosonate 8-phosphate phosphatase (KDO 8-P phosphatase): kdsC (DSM104440_00067).
Step 4: 3-Deoxy-D-manno-octulosonate <=> CMP-3-deoxy-D-manno-octulosonate. CTP + 3-Deoxy-D-manno-octulosonate <=> Diphosphate + CMP-3-deoxy-D-manno-octulosonate (R03351, EC 2.7.7.38). Catalysed by 3-deoxy-manno-octulosonate cytidylyltransferase (CMP-KDO synthetase): kdsB (DSM104440_02805).

Reaction sequence 34:
Step 1: Tetrahydrofolate <=> 5,10-Methylenetetrahydrofolate. 5,10-Methylenetetrahydrofolate + Glycine + H2O <=> Tetrahydrofolate + L-Serine (R00945, EC 2.1.2.1). Catalysed by glycine hydroxymethyltransferase: glyA_1 (DSM104440_01528), glyA_2 (DSM104440_02331).
Step 2: 5,10-Methylenetetrahydrofolate <=> 5,10-Methenyltetrahydrofolate. 5,10-Methylenetetrahydrofolate + NADP+ <=> 5,10-Methenyltetrahydrofolate + NADPH (R01220, EC 1.5.1.5). Catalysed by methylenetetrahydrofolate dehydrogenase (NADP+) / methenyltetrahydrofolate cyclohydrolase: folD (DSM104440_01722).
Step 3: 5,10-Methenyltetrahydrofolate <=> 10-Formyltetrahydrofolate. 5,10-Methenyltetrahydrofolate + H2O <=> 10-Formyltetrahydrofolate + H+ (R01655, EC 3.5.4.9). Catalysed by methylenetetrahydrofolate dehydrogenase (NADP+) / methenyltetrahydrofolate cyclohydrolase: folD.
Step 4: 10-Formyltetrahydrofolate <=> Tetrahydrofolate. Tetrahydrofolate + Formate + ATP <=> ADP + Orthophosphate + 10-Formyltetrahydrofolate (R00943, EC 6.3.4.3). Catalysed by formate--tetrahydrofolate ligase: fhs (DSM104440_00755).

Reaction sequence 35:
Step 1: Glycine + Lipoylprotein <=> [Protein]-S8-aminomethyldihydrolipoyllysine + CO2 (R03425, EC 1.4.4.2). Catalysed by glycine cleavage system P protein (glycine dehydrogenase): gcvP (DSM104440_02228).
Step 2: [Protein]-S8-aminomethyldihydrolipoyllysine + Tetrahydrofolate <=> Dihydrolipoylprotein + 5,10-Methylenetetrahydrofolate + Ammonia (R04125, EC 2.1.2.10). Catalysed by glycine cleavage system T protein (aminomethyltransferase): gcvT (DSM104440_02230).
Step 3: Dihydrolipoylprotein <=> Lipoylprotein. Dihydrolipoylprotein + NAD+ <=> Lipoylprotein + NADH + H+ (R03815, EC 1.8.1.4). Catalysed by dihydrolipoyl dehydrogenase: sthA_1, pdhD, lpd.
Step 4: From the substrate of step 2: Glycine + Tetrahydrofolate <=> Ammonia + 5,10-Methylenetetrahydrofolate. Glycine + Tetrahydrofolate + NAD+ <=> 5,10-Methylenetetrahydrofolate + Ammonia + CO2 + NADH + H+ (R01221, EC 1.4.1.27). Catalysed by glycine cleavage system P protein (glycine dehydrogenase): gcvP; dihydrolipoyl dehydrogenase: sthA_1, pdhD, lpd; glycine cleavage system T protein (aminomethyltransferase): gcvT; glycine cleavage system H protein: gcvH (DSM104440_02229).

Reaction sequence 36:
Step 1: 3-Methyl-2-oxobutanoic acid + Acetyl-CoA <=> alpha-Isopropylmalate. alpha-Isopropylmalate + CoA <=> Acetyl-CoA + 3-Methyl-2-oxobutanoic acid + H2O (R01213, EC 2.3.3.13). Catalysed by 2-isopropylmalate synthase: leuA (DSM104440_01239).
Step 2: alpha-Isopropylmalate => (2R,3S)-3-Isopropylmalate. alpha-Isopropylmalate <=> 2-Isopropylmaleate + H2O (R03968, EC 4.2.1.33). Catalysed by 3-isopropylmalate/(R)-2-methylmalate dehydratase large subunit: leuC (DSM104440_01478); 3-isopropylmalate/(R)-2-methylmalate dehydratase small subunit: leuD (DSM104440_01482). Then: (2R,3S)-3-Isopropylmalate <=> 2-Isopropylmaleate + H2O (R04001, EC 4.2.1.33). Catalysed by 3-isopropylmalate/(R)-2-methylmalate dehydratase large subunit: leuC; 3-isopropylmalate/(R)-2-methylmalate dehydratase small subunit: leuD.
Step 3: (2R,3S)-3-Isopropylmalate <=> 4-Methyl-2-oxopentanoate. (2R,3S)-3-Isopropylmalate + NAD+ <=> (2S)-2-Isopropyl-3-oxosuccinate + NADH + H+ (R04426, EC 1.1.1.85). Catalysed by 3-isopropylmalate dehydrogenase: leuB (DSM104440_01483). Then: 4-Methyl-2-oxopentanoate + CO2 <=> (2S)-2-Isopropyl-3-oxosuccinate (R01652). Non-enzymatic.

Reaction sequence 37 (genes listed for only part of it):
Step 1: Acetyl-CoA <=> Malonyl-CoA. ATP + Acetyl-CoA + HCO3- <=> ADP + Orthophosphate + Malonyl-CoA (R00742, EC 6.4.1.2). Catalysed by acetyl-CoA carboxylase, biotin carboxylase subunit: accC (DSM104440_03742); acetyl-CoA carboxylase carboxyl transferase subunit alpha: accA (DSM104440_02535); acetyl-CoA carboxylase carboxyl transferase subunit beta: accD (DSM104440_01490); acetyl-CoA carboxylase biotin carboxyl carrier protein: accB (DSM104440_03741).
Step 2: Malonyl-CoA <=> Malonyl-[acyl-carrier protein]. Malonyl-CoA + Acyl-carrier protein <=> CoA + Malonyl-[acyl-carrier protein] (R01626, EC 2.3.1.39). Catalysed by [acyl-carrier-protein] S-malonyltransferase: fabD (DSM104440_02026).
Step 3: From the substrate of step 1: Acetyl-CoA <=> Acetyl-[acyl-carrier protein]. Reaction R01624. No gene is listed for this step.
Step 4: Acetyl-[acyl-carrier protein] + Malonyl-[acyl-carrier protein] <=> Acetoacetyl-[acp]. Reaction R04355 (DSM104440_02551, fabF), as in step 1 of reaction sequence 1.
  Alternative to steps 3-4: Acetyl-CoA + Malonyl-[acyl-carrier protein] <=> Acetoacetyl-[acp]. Acetyl-CoA + Malonyl-[acyl-carrier protein] <=> Acetoacetyl-[acp] + CoA + CO2 (R10707, EC 2.3.1.180). Catalysed by 3-oxoacyl-[acyl-carrier-protein] synthase III: fabH (DSM104440_02027).

Reaction sequence 38:
Step 1: D-Glucose 1-phosphate <=> dTDP-glucose. dTTP + D-Glucose 1-phosphate <=> Diphosphate + dTDP-glucose (R02328, EC 2.7.7.24). Catalysed by glucose-1-phosphate thymidylyltransferase: rmlA (DSM104440_00060).
Step 2: dTDP-glucose <=> dTDP-4-oxo-6-deoxy-D-glucose. dTDP-glucose <=> dTDP-4-oxo-6-deoxy-D-glucose + H2O (R06513, EC 4.2.1.46). Catalysed by dTDP-glucose 4,6-dehydratase: rfbB (DSM104440_00059).
Step 3: dTDP-4-oxo-6-deoxy-D-glucose <=> dTDP-4-dehydro-beta-L-rhamnose (R06514, EC 5.1.3.13). Catalysed by dTDP-4-dehydrorhamnose 3,5-epimerase: rmlC (DSM104440_00061), rfbC (DSM104440_03348); dTDP-4-dehydrorhamnose 3,5-epimerase/reductase: rmlD_2 (DSM104440_02503).
Step 4: dTDP-4-dehydro-beta-L-rhamnose <=> dTDP-L-rhamnose. dTDP-L-rhamnose + NADP+ <=> dTDP-4-dehydro-beta-L-rhamnose + NADPH + H+ (R02777, EC 1.1.1.133). Catalysed by dTDP-4-dehydrorhamnose reductase: rmlD_1 (DSM104440_00062), rmlD_2.

Reaction sequence 39:
Step 1: Octanoyl-[acp] <=> [Lipoyl-carrier protein E2]-N6-octanoyl-L-lysine. Octanoyl-[acp] + Lipoyl-carrier protein E2 <=> [Lipoyl-carrier protein E2]-N6-octanoyl-L-lysine + Acyl-carrier protein (R12427, EC 2.3.1.181). Catalysed by lipoyl(octanoyl) transferase: lipB (DSM104440_03683).
Step 2: [Lipoyl-carrier protein E2]-N6-octanoyl-L-lysine <=> Enzyme N6-(dihydrolipoyl)lysine. [Lipoyl-carrier protein E2]-N6-octanoyl-L-lysine + [Fe-S] cluster scaffold protein carrying a [4Fe-4S]2+ cluster + 2 S-Adenosyl-L-methionine + 2 Reduced [2Fe-2S] ferredoxin + 8 H+ <=> Enzyme N6-(dihydrolipoyl)lysine + [Fe-S] cluster scaffold protein + 2 Hydrogen sulfide + 4 Fe2+ + 2 L-Methionine + 2 5'-Deoxyadenosine + 2 Oxidized [2Fe-2S] ferredoxin (R12423, EC 2.8.1.8). Catalysed by lipoyl synthase: lipA (DSM104440_03684).
Step 3: From the substrate of step 1: Octanoyl-[acp] <=> [Glycine cleavage system H]-N6-octanoyl-L-lysine. Octanoyl-[acp] + Glycine cleavage system H <=> [Glycine cleavage system H]-N6-octanoyl-L-lysine + Acyl-carrier protein (R12428, EC 2.3.1.181). Catalysed by lipoyl(octanoyl) transferase: lipB.
Step 4: [Glycine cleavage system H]-N6-octanoyl-L-lysine <=> Dihydrolipoylprotein. [Glycine cleavage system H]-N6-octanoyl-L-lysine + [Fe-S] cluster scaffold protein carrying a [4Fe-4S]2+ cluster + 2 S-Adenosyl-L-methionine + 2 Reduced [2Fe-2S] ferredoxin + 8 H+ <=> Dihydrolipoylprotein + [Fe-S] cluster scaffold protein + 2 Hydrogen sulfide + 4 Fe2+ + 2 L-Methionine + 2 5'-Deoxyadenosine + 2 Oxidized [2Fe-2S] ferredoxin (R12424, EC 2.8.1.8). Catalysed by lipoyl synthase: lipA.

Reaction sequence 40:
Step 1: GMP <=> Guanosine. GMP + H2O <=> Guanosine + Orthophosphate (R01227, EC 3.1.3.5). Catalysed by 5'-nucleotidase: yhcR; 5'/3'-nucleotidase: surE.
Step 2: Guanosine <=> Guanine. Guanosine + Orthophosphate <=> Guanine + alpha-D-Ribose 1-phosphate (R02147, EC 2.4.2.1). Catalysed by purine-nucleoside phosphorylase: punA; purine-nucleoside/S-methyl-5'-thioadenosine phosphorylase / adenosine deaminase: yfiH.
Step 3: Guanine <=> Xanthine. Guanine + H2O <=> Xanthine + Ammonia (R01676, EC 3.5.4.3). Catalysed by guanine deaminase: guaD (DSM104440_02093).
Step 4: Xanthine <=> Urate. Reaction R02103 (DSM104440_02089, mop), as in step 7 of reaction sequence 20.

Reaction sequence 41:
Step 1: 1,6-Anhydro-N-acetyl-beta-muramate <=> N-Acetylmuramic acid 6-phosphate. ATP + 1,6-Anhydro-N-acetyl-beta-muramate + H2O <=> ADP + N-Acetylmuramic acid 6-phosphate (R12755, EC 2.7.1.170). Catalysed by anhydro-N-acetylmuramic acid kinase: anmK (DSM104440_00492).
Step 2: N-Acetylmuramic acid 6-phosphate <=> N-Acetylmuramate. N-Acetylmuramic acid 6-phosphate + H2O <=> N-Acetylmuramate + Orthophosphate (R11785, EC 3.1.3.105). Catalysed by N-acetyl-D-muramate 6-phosphate phosphatase: mupP (DSM104440_02376).
Step 3: N-Acetylmuramate <=> N-Acetylmuramic acid alpha-1-phosphate. N-Acetylmuramate + ATP <=> N-Acetylmuramic acid alpha-1-phosphate + ADP (R11024, EC 2.7.1.221). Catalysed by N-acetylmuramate 1-kinase: amgK (DSM104440_00469).
Step 4: N-Acetylmuramic acid alpha-1-phosphate <=> UDP-N-acetylmuramate. N-Acetylmuramic acid alpha-1-phosphate + UTP <=> UDP-N-acetylmuramate + Diphosphate (R11025, EC 2.7.7.99). Catalysed by N-acetyl-alpha-D-muramate 1-phosphate uridylyltransferase: murU (DSM104440_00470).

Reaction sequence 42:
Step 1: 3-Phospho-D-glycerate <=> 3-Phosphonooxypyruvate. 3-Phospho-D-glycerate + NAD+ <=> 3-Phosphonooxypyruvate + NADH + H+ (R01513, EC 1.1.1.95). Catalysed by D-3-phosphoglycerate dehydrogenase / 2-oxoglutarate reductase: serA (DSM104440_02370).
Step 2: 3-Phosphonooxypyruvate <=> O-Phospho-L-serine. O-Phospho-L-serine + 2-Oxoglutarate <=> 3-Phosphonooxypyruvate + L-Glutamate (R04173, EC 2.6.1.52). Catalysed by phosphoserine aminotransferase: serC (DSM104440_02371).
Step 3: O-Phospho-L-serine <=> L-Serine. O-Phospho-L-serine + H2O <=> L-Serine + Orthophosphate (R00582, EC 3.1.3.3). Catalysed by phosphoserine phosphatase: DSM104440_01211.

Reaction sequence 43:
Step 1: L-Glutamate <=> L-Glutamyl 5-phosphate. ATP + L-Glutamate <=> ADP + L-Glutamyl 5-phosphate (R00239, EC 2.7.2.11). Catalysed by glutamate 5-kinase: proB (DSM104440_02782).
Step 2: L-Glutamyl 5-phosphate <=> L-Glutamate 5-semialdehyde. L-Glutamate 5-semialdehyde + Orthophosphate + NADP+ <=> L-Glutamyl 5-phosphate + NADPH + H+ (R03313, EC 1.2.1.41). Catalysed by glutamate-5-semialdehyde dehydrogenase: proA_1 (DSM104440_00161).
Step 3: L-Glutamate 5-semialdehyde <=> (S)-1-Pyrroline-5-carboxylate. L-Glutamate 5-semialdehyde <=> (S)-1-Pyrroline-5-carboxylate + H2O (R03314). Non-enzymatic.
Step 4: (S)-1-Pyrroline-5-carboxylate <=> L-Proline. L-Proline + NADP+ <=> (S)-1-Pyrroline-5-carboxylate + NADPH + H+ (R01251, EC 1.5.1.2). Catalysed by pyrroline-5-carboxylate reductase: proC (DSM104440_00133).

Reaction sequence 44:
Step 1: alpha-D-Glucose <=> alpha-D-Glucose 6-phosphate. Reaction R01786 (glk), as in step 1 of reaction sequence 9.
Step 2: alpha-D-Glucose 6-phosphate <=> D-Glucose 1-phosphate. D-Glucose 1-phosphate <=> alpha-D-Glucose 6-phosphate (R00959, EC 5.4.2.2). Catalysed by phosphomannomutase / phosphoglucomutase: algC (DSM104440_02596).
Step 3: D-Glucose 1-phosphate <=> UDP-glucose. UTP + D-Glucose 1-phosphate <=> Diphosphate + UDP-glucose (R00289, EC 2.7.7.9). Catalysed by UTP--glucose-1-phosphate uridylyltransferase: gtaB (DSM104440_00930).

Reaction sequence 45:
Step 1: Nitrate <=> Nitrite. Nitrite + Acceptor + H2O <=> Nitrate + Reduced acceptor (R00798, EC 1.7.99.-). Catalysed by assimilatory nitrate reductase catalytic subunit: nasA (DSM104440_00837); nitrate reductase (cytochrome): napA_1 (DSM104440_01072); nitrate reductase (cytochrome), electron transfer subunit: napB (DSM104440_01071).
Step 2: Nitrite <=> Ammonia. Ammonia + 3 NAD+ + 2 H2O <=> Nitrite + 3 NADH + 3 H+ (R00787, EC 1.7.1.4). Catalysed by nitrite reductase [NAD(P)H] small subunit: nasE (DSM104440_00838); nitrite reductase [NAD(P)H] large subunit: nasD (DSM104440_00839). Alternatively: Ammonia + 3 NADP+ + 2 H2O <=> Nitrite + 3 NADPH + 3 H+ (R00789, EC 1.7.1.4). Catalysed by nitrite reductase [NAD(P)H] small subunit: nasE; nitrite reductase [NAD(P)H] large subunit: nasD.

Reaction sequence 46:
Step 1: Pyruvate + Thiamin diphosphate => 2-(alpha-Hydroxyethyl)thiamine diphosphate. Pyruvate + Thiamin diphosphate <=> 2-(alpha-Hydroxyethyl)thiamine diphosphate + CO2 (R00014, EC 1.2.4.1, 2.2.1.6). Catalysed by pyruvate dehydrogenase E1 component: aceE (DSM104440_01366); acetolactate synthase I/II/III large subunit: ilvI, ilvG; acetolactate synthase I/III small subunit: ilvH.
Step 2: 2-(alpha-Hydroxyethyl)thiamine diphosphate + Enzyme N6-(lipoyl)lysine <=> [Dihydrolipoyllysine-residue acetyltransferase] S-acetyldihydrolipoyllysine + Thiamin diphosphate (R03270, EC 1.2.4.1). Catalysed by pyruvate dehydrogenase E1 component: aceE.
Step 3: [Dihydrolipoyllysine-residue acetyltransferase] S-acetyldihydrolipoyllysine => Acetyl-CoA + Enzyme N6-(dihydrolipoyl)lysine. Acetyl-CoA + Enzyme N6-(dihydrolipoyl)lysine <=> CoA + [Dihydrolipoyllysine-residue acetyltransferase] S-acetyldihydrolipoyllysine (R02569, EC 2.3.1.12). Catalysed by pyruvate dehydrogenase E2 component (dihydrolipoyllysine-residue acetyltransferase): aceF (DSM104440_01365).
  Alternative to steps 1-3: Pyruvate <=> Acetyl-CoA. Pyruvate + CoA + NAD+ <=> Acetyl-CoA + CO2 + NADH + H+ (R00209, EC 1.2.1.104). Catalysed by pyruvate dehydrogenase E1 component: aceE; dihydrolipoyl dehydrogenase: sthA_1, pdhD, lpd; pyruvate dehydrogenase E2 component (dihydrolipoyllysine-residue acetyltransferase): aceF. Alternatively: 2 Reduced ferredoxin + Acetyl-CoA + CO2 + 2 H+ <=> 2 Oxidized ferredoxin + Pyruvate + CoA (R01196, EC 1.2.7.1, 1.2.7.11). Catalysed by pyruvate ferredoxin oxidoreductase alpha subunit: porA (DSM104440_00991); pyruvate ferredoxin oxidoreductase beta subunit: DSM104440_00992; pyruvate ferredoxin oxidoreductase gamma subunit: padE (DSM104440_00990); 2-oxoglutarate/2-oxoacid ferredoxin oxidoreductase subunit alpha: korA; 2-oxoglutarate/2-oxoacid ferredoxin oxidoreductase subunit beta: DSM104440_01860.
Step 4: Enzyme N6-(dihydrolipoyl)lysine <=> Enzyme N6-(lipoyl)lysine. Reaction R07618 (sthA_1, pdhD, lpd), as in step 6 of reaction sequence 3.

Reaction sequence 47:
Step 1: Phosphatidate <=> CDP-diacylglycerol. CTP + Phosphatidate <=> Diphosphate + CDP-diacylglycerol (R01799, EC 2.7.7.41). Catalysed by phosphatidate cytidylyltransferase: cdsA (DSM104440_00944).
Step 2: CDP-diacylglycerol <=> Phosphatidylserine. CDP-diacylglycerol + L-Serine <=> CMP + Phosphatidylserine (R01800, EC 2.7.8.8). Catalysed by CDP-diacylglycerol---serine O-phosphatidyltransferase: DSM104440_01238.
Step 3: Phosphatidylserine <=> Phosphatidylethanolamine. Phosphatidylserine <=> Phosphatidylethanolamine + CO2 (R02055, EC 4.1.1.65). Catalysed by phosphatidylserine decarboxylase: psd_1 (DSM104440_00591), psd_2 (DSM104440_01237).

Reaction sequence 48:
Step 1: D-Fructose 6-phosphate <=> D-Mannose 6-phosphate. D-Mannose 6-phosphate <=> D-Fructose 6-phosphate (R00772, EC 5.3.1.8). Catalysed by mannose-1-phosphate guanylyltransferase / mannose-6-phosphate isomerase: algA_1 (DSM104440_02509), algA_2 (DSM104440_03317).
Step 2: D-Mannose 6-phosphate <=> D-Mannose 1-phosphate (R01818, EC 5.4.2.8). Catalysed by phosphomannomutase / phosphoglucomutase: algC.
Step 3: D-Mannose 1-phosphate <=> GDP-mannose. GTP + D-Mannose 1-phosphate <=> Diphosphate + GDP-mannose (R00885, EC 2.7.7.13). Catalysed by mannose-1-phosphate guanylyltransferase / mannose-6-phosphate isomerase: algA_1, algA_2.

Reaction sequence 49:
Step 1: L-Serine <=> O-Acetyl-L-serine. L-Serine + Acetyl-CoA <=> O-Acetyl-L-serine + CoA (R00586, EC 2.3.1.30). Catalysed by serine O-acetyltransferase: cysE (DSM104440_01196).
Step 2: O-Acetyl-L-serine + Hydrogen sulfide <=> L-Cysteine. O-Acetyl-L-serine + Hydrogen sulfide <=> L-Cysteine + Acetate (R00897, EC 2.5.1.47). Catalysed by cysteine synthase: cbs (DSM104440_03648).

Reaction sequence 50:
Step 1: L-Glutamate <=> gamma-L-Glutamyl-L-cysteine. ATP + L-Glutamate + L-Cysteine <=> ADP + Orthophosphate + gamma-L-Glutamyl-L-cysteine (R00894, EC 6.3.2.2). Catalysed by glutamate---cysteine ligase: DSM104440_03725; glutamate---cysteine ligase / carboxylate-amine ligase: ybdK (DSM104440_00614).

The pathway described above: Metabolic pathways - Usitatibacter palustris
KEGG pathway upl01100
